Lactobacillus vini DSM 20605 (Tjmoutinho/Lactobacillus): Methane metabolism
Organism: Liquorilactobacillus vini DSM 20605
3 reactions and 5 genes.
The model file names no subsystems; reactions are grouped by the subsystem or pathway that their identifiers have in BiGG, VMH, KEGG or MetaCyc, so a group may be only a fragment of its pathway.

1. ATP:D-fructose-6-phosphate 1-phosphotransferase (rxn00545_c), EC 2.7.1.11
   ATP + D-fructose-6-phosphate ⇌ ADP + H+ + D-fructose-1,6-bisphosphate  (cytosol)
   Genes: 1133569_._4_._peg_._796 or 1133569_._4_._peg_._1003

2. D-Fructose-1,6-bisphosphate 1-phosphohydrolase (rxn00549_c), EC 3.1.3.11
   H2O + D-fructose-1,6-bisphosphate → Phosphate + D-fructose-6-phosphate  (cytosol)
   Genes: 1133569_._4_._peg_._692 or 1133569_._4_._peg_._1153

3. D-fructose-1,6-bisphosphate D-glyceraldehyde-3-phosphate-lyase (glycerone-phosphate-forming) (rxn00786_c), EC 4.1.2.13
   D-fructose-1,6-bisphosphate ⇌ Glycerone-phosphate + Glyceraldehyde3-phosphate  (cytosol)
   Genes: 1133569_._4_._peg_._12